AGORA 1.03 Staphylococcus haemolyticus JCSC1435: CoA synthesis
Organism: Staphylococcus haemolyticus JCSC1435
11 reactions and 12 genes.

- apoprotein + Coenzyme A -> acyl carrier protein + proton + adenosine 3,5-bismonophosphate(4-) in the cytosol. acyl-carrier protein synthase (EC 2.7.8.7), encoded by g.652.peg.2030 or g.652.peg.2279.
- 2-Dehydropantoate <-> 3-methyl-2-oxobutanoate + formaldehyde in the cytosol. 2 dehydropantoate formaldehyde lyase 3 methyl 2 oxobutanoate forming, encoded by g.652.peg.598.
- 3-methyl-2-oxobutanoate + Water + 5,10-Methylenetetrahydrofolate -> 2-Dehydropantoate + 5,6,7,8-Tetrahydrofolate in the cytosol. 3-methyl-2-oxobutanoate hydroxymethyltransferase (EC 2.1.2.11), encoded by 279808.3.peg.194.
- 2-Dehydropantoate + proton + Nicotinamide adenine dinucleotide phosphate - reduced <-> Nicotinamide adenine dinucleotide phosphate + (R)-Pantoate in the cytosol. 2 dehydropantoate 2 reductase, encoded by 279808.3.peg.193 or 279808.3.peg.705.
- beta-alanine + ATP + (R)-Pantoate -> AMP + proton + (R)-Pantothenate + Diphosphate in the cytosol. pantothenate synthase (EC 6.3.2.1), encoded by 279808.3.peg.195.
- ATP + (R)-Pantothenate -> D-4-Phosphopantothenate + ADP + proton in the cytosol. Pantothenate Kinase (EC 2.7.1.33), encoded by 279808.3.peg.1257.
- D-4-Phosphopantothenate + ATP + L-cysteine -> N-((R)-4-Phosphopantothenoyl)-L-cysteine + AMP + proton + Diphosphate in the cytosol. Phosphopantothenate-Cysteine Ligase (EC 6.3.2, 6.3.2.5), encoded by 279808.3.peg.1171.
- N-((R)-4-Phosphopantothenoyl)-L-cysteine + proton -> carbon dioxide + Pantetheine 4-phosphate in the cytosol. Phosphopantothenoylcysteine Decarboxylase (EC 4.1.1.36), encoded by 279808.3.peg.1171.
- ATP + proton + Pantetheine 4-phosphate -> Dephospho-CoA + Diphosphate in the cytosol. Phosphopantetheine Adenylyltransferase (Ec 2.7.7.3), encoded by 279808.3.peg.1692.
- ATP + Dephospho-CoA -> ADP + Coenzyme A + proton in the cytosol. Dephospho Coenzyme A Kinase (EC 2.7.1.24), encoded by 279808.3.peg.2557.
- D-4-Phosphopantothenate + CTP + L-cysteine -> N-((R)-4-Phosphopantothenoyl)-L-cysteine + CMP + proton + Diphosphate in the cytosol. (R)-4-Phosphopantothenate:L-Cysteine Ligase Ec:6.3.2.5, encoded by g.652.peg.740.

Genes: g.652.peg.598, g.652.peg.2030, g.652.peg.2279, 279808.3.peg.2557, 279808.3.peg.193, 279808.3.peg.705, 279808.3.peg.194, 279808.3.peg.195, 279808.3.peg.1257, 279808.3.peg.1171, 279808.3.peg.1692, g.652.peg.740